alpha-Linolenic acid metabolism in Segniliparus rugosus ATCC BAA-974
Subsystem of 679197.3 (emmamglass/ProbioticsAndWomensHealth), a genome-scale metabolic model of Segniliparus rugosus ATCC BAA-974. It holds 6 reactions and 2 genes.
The model file names no subsystems; reactions are grouped by the subsystem or pathway that their identifiers have in BiGG, VMH, KEGG or MetaCyc, so a group may be only a fragment of its pathway.
The model names genes by KEGG entries, such as cdo:CDOO_09020. These are probably homologs, not this organism's own genes.

1. rxn07686, EC 1.3.3.6
   OPC4-CoA + FAD <-> trans-2-Enoyl-OPC4-CoA + FADH2  (cytosol)
   Genes: cdo:CDOO_09020

2. rxn07678, EC 1.3.3.6
   OPC8-CoA + FAD <-> trans-2-Enoyl-OPC8-CoA + FADH2  (cytosol)
   Genes: cdo:CDOO_09020

3. rxn07682, EC 1.3.3.6
   OPC6-CoA + FAD <-> trans-2-Enoyl-OPC6-CoA + FADH2  (cytosol)
   Genes: cdo:CDOO_09020

4. rxn07689, EC 2.3.1.16
   (+)-7-Isojasmonic acid CoA + Acetyl-CoA <-> 3-Oxo-OPC4-CoA + CoA  (cytosol)
   Genes: srt:Srot_0479

5. rxn07681, EC 2.3.1.16
   OPC6-CoA + Acetyl-CoA <-> 3-Oxo-OPC8-CoA + CoA  (cytosol)
   Genes: srt:Srot_0479

6. rxn07685, EC 2.3.1.16
   OPC4-CoA + Acetyl-CoA <-> 3-Oxo-OPC6-CoA + CoA  (cytosol)
   Genes: srt:Srot_0479

Genes: cdo:CDOO_09020, srt:Srot_0479